Cardiolipin Biosynthesis CL(18:4(6Z,9Z,12Z,15Z)/16:1(9Z)/18:1(9Z)/18:1(9Z)) (SMP0219299)

Organism: Homo sapiens
Category: Metabolite Pathway / Metabolic

Reactions among these elements:
1. Dihydroxyacetone phosphate + NADH => Glycerol 3-phosphate + NAD; catalyst: Glycerol-3-phosphate dehydrogenase [NAD(+)], cytoplasmic (GPD1)
2. Stearidonoyl-CoA + Glycerol 3-phosphate => Coenzyme A + LysoPA(18:4(6Z,9Z,12Z,15Z)/0:0); catalyst: Glycerol-3-phosphate acyltransferase (GPAM)

Proteins:
Glycerol-3-phosphate dehydrogenase [NAD(+)], cytoplasmic (GPD1, P21695); 1-Acyl-sn-glycerol-3-phosphate acyltransferase epsilon (AGPAT5, Q9NUQ2); Phosphatidate cytidylyltransferase 2 (CDS2, O95674); CDP-diacylglycerol--glycerol-3-phosphate 3-phosphatidyltransferase, mitochondrial (PGS1, Q32NB8); Phosphatidylglycerophosphatase and protein-tyrosine phosphatase 1 (PTPMT1, Q8WUK0); Cardiolipin synthase (CRLS1, Q9UJA2); Glycerol-3-phosphate acyltransferase

Genes in the diagram:
GPAM

Metabolites:
CDP-DG(18:1(9Z)/18:1(9Z)); Coenzyme A; Cytidine monophosphate; Cytidine triphosphate; Dihydroxyacetone phosphate; Glycerol 3-phosphate; Hydrogen Ion; LysoPA(18:4(6Z,9Z,12Z,15Z)/0:0); NAD; NADH; PA(18:4(6Z,9Z,12Z,15Z)/16:1(9Z)); Palmitoleyl-CoA; PG(16:0/16:0); Phosphate; Pyrophosphate; Stearidonoyl-CoA; Water

Description:
Cardiolipin (CL) is an important component of the inner mitochondrial membrane where it constitutes about 20% of the total lipid composition. It is essential for the optimal function of numerous enzymes that are involved in mitochondrial energy metabolism (Wikipedia). Cardiolipin biosynthesis occurs mainly in the mitochondria, but there also exists an alternative synthesis route for CDP-diacylglycerol that takes place in the endoplasmic reticulum. This second route may supplement this pathway. All membrane-localized enzymes are coloured dark green in the image. First, dihydroxyacetone phosphate (or glycerone phosphate) from glycolysis is used by the cytosolic enzyme glycerol-3-phosphate dehydrogenase [NAD(+)] to synthesize sn-glycerol 3-phosphate. Second, the mitochondrial outer membrane enzyme glycerol-3-phosphate acyltransferase esterifies an acyl-group to the sn-1 position of sn-glycerol 3-phosphate to form 1-acyl-sn-glycerol 3-phosphate (lysophosphatidic acid or LPA). Third, the enzyme 1-acyl-sn-glycerol-3-phosphate acyltransferase converts LPA into phosphatidic acid (PA or 1,2-diacyl-sn-glycerol 3-phosphate) by esterifying an acyl-group to the sn-2 position of the glycerol backbone. PA is then transferred to the inner mitochondrial membrane to continue cardiolipin synthesis. Fourth, magnesium-dependent phosphatidate cytidylyltransferase catalyzes the conversion of PA into CDP-diacylglycerol. Fifth, CDP-diacylglycerol--glycerol-3-phosphate 3-phosphatidyltransferase synthesizes phosphatidylglycerophosphate (PGP). Sixth, phosphatidylglycerophosphatase and protein-tyrosine phosphatase dephosphorylates PGP to form phosphatidylglycerol (PG). Last, cardiolipin synthase catalyzes the synthesis of cardiolipin by transferring a phosphatidyl group from a second CDP-diacylglycerol to PG. It requires a divalent metal cation cofactor.

References:
PMID 16678169, PMID 21173190, PMID 22409430, PMID 16460752, PMID 24549054, PMID 7772607, PMID 14702039, PMID 17974005